Carbon fixation in photosynthetic organisms - Bradyrhizobium sp. SK17
KEGG pathway brk00710
Organism: Bradyrhizobium sp. SK17 (Prokaryotes > Bacteria > Alphaproteobacteria > Bradyrhizobium)
The steps and any description are KEGG's general ones. This genome's genes are matched to them by orthology.
Class: Metabolism > Energy metabolism

[Reductive pentose phosphate cycle (Calvin cycle) (module M00165, complete in this genome)]
Step 1: CO2 + D-Ribulose 1,5-bisphosphate => 3-Phospho-D-glycerate. D-Ribulose 1,5-bisphosphate + CO2 + H2O <=> 2 3-Phospho-D-glycerate (R00024, EC 4.1.1.39). Catalysed by ribulose-bisphosphate carboxylase large chain: rbcL (CWS35_19475); ribulose-bisphosphate carboxylase small chain: CWS35_19480.
Step 2: 3-Phospho-D-glycerate => 3-Phospho-D-glyceroyl phosphate. ATP + 3-Phospho-D-glycerate <=> ADP + 3-Phospho-D-glyceroyl phosphate (R01512, EC 2.7.2.3). Catalysed by phosphoglycerate kinase: pgk (CWS35_11300).
Step 3: 3-Phospho-D-glyceroyl phosphate => D-Glyceraldehyde 3-phosphate. D-Glyceraldehyde 3-phosphate + Orthophosphate + NAD+ <=> 3-Phospho-D-glyceroyl phosphate + NADH + H+ (R01061, EC 1.2.1.12). Catalysed by glyceraldehyde 3-phosphate dehydrogenase (phosphorylating): gap (CWS35_11305).
Step 4: D-Glyceraldehyde 3-phosphate <=> Glycerone phosphate (R01015, EC 5.3.1.1). Catalysed by triosephosphate isomerase (TIM): CWS35_25690.
Step 5: D-Glyceraldehyde 3-phosphate + Glycerone phosphate => D-Fructose 1,6-bisphosphate. D-Fructose 1,6-bisphosphate <=> Glycerone phosphate + D-Glyceraldehyde 3-phosphate (R01068, EC 4.1.2.13). Catalysed by fructose-bisphosphate aldolase, class I: CWS35_11290; fructose-bisphosphate aldolase, class II: CWS35_11295, CWS35_19470.
Step 6: D-Fructose 1,6-bisphosphate => D-Fructose 6-phosphate. D-Fructose 1,6-bisphosphate + H2O <=> D-Fructose 6-phosphate + Orthophosphate (R00762, EC 3.1.3.11). Catalysed by fructose-1,6-bisphosphatase I: CWS35_19455; fructose-1,6-bisphosphatase II / sedoheptulose-1,7-bisphosphatase: glpX (CWS35_23385).
Step 7: D-Fructose 6-phosphate + D-Glyceraldehyde 3-phosphate <=> D-Erythrose 4-phosphate + D-Xylulose 5-phosphate (R01067, EC 2.2.1.1). Catalysed by transketolase: tkt (CWS35_11310), tkt (CWS35_19465).
Step 8: D-Erythrose 4-phosphate + Glycerone phosphate => Sedoheptulose 1,7-bisphosphate. Sedoheptulose 1,7-bisphosphate <=> Glycerone phosphate + D-Erythrose 4-phosphate (R01829, EC 4.1.2.13). Catalysed by fructose-bisphosphate aldolase, class I: CWS35_11290; fructose-bisphosphate aldolase, class II: CWS35_11295, CWS35_19470.
Step 9: From the product of step 7: D-Erythrose 4-phosphate + D-Fructose 6-phosphate => Sedoheptulose 7-phosphate + D-Glyceraldehyde 3-phosphate. Sedoheptulose 7-phosphate + D-Glyceraldehyde 3-phosphate <=> D-Erythrose 4-phosphate + D-Fructose 6-phosphate (R08575, EC 2.2.1.2). Catalysed by transaldolase / glucose-6-phosphate isomerase: tal (CWS35_34410).
Step 10: From the product of step 8: Sedoheptulose 1,7-bisphosphate => Sedoheptulose 7-phosphate. Sedoheptulose 1,7-bisphosphate + H2O <=> Sedoheptulose 7-phosphate + Orthophosphate (R01845, EC 3.1.3.11, 3.1.3.37). Catalysed by fructose-1,6-bisphosphatase II / sedoheptulose-1,7-bisphosphatase: glpX.
Step 11: Sedoheptulose 7-phosphate + D-Glyceraldehyde 3-phosphate <=> D-Ribose 5-phosphate + D-Xylulose 5-phosphate (R01641, EC 2.2.1.1). Catalysed by transketolase: tkt.
Step 12: D-Ribose 5-phosphate <=> D-Ribulose 5-phosphate (R01056, EC 5.3.1.6). Catalysed by ribose 5-phosphate isomerase A: CWS35_28485.
Step 13: From the product of step 11: D-Xylulose 5-phosphate => D-Ribulose 5-phosphate. D-Ribulose 5-phosphate <=> D-Xylulose 5-phosphate (R01529, EC 5.1.3.1). Catalysed by ribulose-phosphate 3-epimerase: CWS35_30405.
Step 14: D-Ribulose 5-phosphate => D-Ribulose 1,5-bisphosphate. ATP + D-Ribulose 5-phosphate <=> ADP + D-Ribulose 1,5-bisphosphate (R01523, EC 2.7.1.19). Catalysed by phosphoribulokinase: CWS35_19460.

[CAM (Crassulacean acid metabolism), dark (module M00168, complete in this genome)]
Step 1: Phosphoenolpyruvate + CO2 => Oxaloacetate. Orthophosphate + Oxaloacetate <=> H2O + Phosphoenolpyruvate + CO2 (R00345, EC 4.1.1.31). Catalysed by phosphoenolpyruvate carboxylase: CWS35_18000.
Step 2: Oxaloacetate => (S)-Malate. (S)-Malate + NAD+ <=> Oxaloacetate + NADH + H+ (R00342, EC 1.1.1.37). Catalysed by malate dehydrogenase: mdh (CWS35_07155).

[CAM (Crassulacean acid metabolism), light (module M00169, complete in this genome)]
Step 1: (S)-Malate <=> Pyruvate + CO2. (S)-Malate + NADP+ <=> Pyruvate + CO2 + NADPH + H+ (R00216, EC 1.1.1.40). Catalysed by malate dehydrogenase (oxaloacetate-decarboxylating)(NADP+): CWS35_22505.
Step 2: Pyruvate => Phosphoenolpyruvate. ATP + Pyruvate + Orthophosphate <=> AMP + Phosphoenolpyruvate + Diphosphate (R00206, EC 2.7.9.1). Catalysed by pyruvate, orthophosphate dikinase: CWS35_34080.

[Further reactions]
- Oxaloacetate => Phosphoenolpyruvate. ATP + Oxaloacetate <=> ADP + Phosphoenolpyruvate + CO2 (R00341, EC 4.1.1.49). Catalysed by phosphoenolpyruvate carboxykinase (ATP): CWS35_09915.

[Compounds on the reference map, across all species]
H2O; CO2; Pyruvate; Oxaloacetate; L-Alanine; L-Aspartate; Phosphoenolpyruvate; D-Fructose 6-phosphate; Glycerone phosphate; D-Ribose 5-phosphate; D-Glyceraldehyde 3-phosphate; (S)-Malate; 3-Phospho-D-glycerate; D-Ribulose 5-phosphate; D-Xylulose 5-phosphate; 3-Phospho-D-glyceroyl phosphate; D-Erythrose 4-phosphate; D-Fructose 1,6-bisphosphate; Sedoheptulose 1,7-bisphosphate; D-Ribulose 1,5-bisphosphate; Sedoheptulose 7-phosphate

[Modules complete in this genome]
- CAM (Crassulacean acid metabolism), dark (M00168)
- Reductive pentose phosphate cycle (Calvin cycle) (M00165)
- CAM (Crassulacean acid metabolism), light (M00169)

[Related pathways]
- Glycolysis / Gluconeogenesis; Phenylalanine, tyrosine and tryptophan biosynthesis; Glyoxylate and dicarboxylate metabolism; Other carbon fixation pathways
